Pyruvate metabolism in an organism or community that the file does not name
Subsystem of SRR9220014.asm1 (Gibbons-Lab/2021_microbiome_course_data), a genome-scale metabolic model of an organism or community that the file does not name. It holds 20 reactions and 43 genes.
The model file names no subsystems; reactions are grouped by the subsystem or pathway that their identifiers have in BiGG, VMH, KEGG or MetaCyc, so a group may be only a fragment of its pathway.

- Acetate + ATP ⇌ Acetyl-adenylate + Diphosphate in the cytosol. AADb, encoded by k141_850_64.
- Acetyl-adenylate + CoA ⇌ Acetyl-CoA + AMP in the cytosol. AADa, encoded by k141_850_64.
- Acetaldehyde + CoA + NAD+ ⇌ Acetyl-CoA + H+ + NADH in the cytosol. Acetaldehyde dehydrogenase (acetylating) (EC 1.2.1.10), encoded by k141_1188_189 or k141_1574_76 or k141_1971_401 or k141_641_2.
- Acetyl-CoA + Phosphate ⇌ Acetyl phosphate + CoA in the cytosol. Phosphotransacetylase (EC 2.3.1.8), encoded by k141_1188_192 or k141_1188_197 or k141_1188_47.
- Acetate + ATP ⇌ Acetyl phosphate + ADP in the cytosol. Acetate kinase (EC 2.7.2.1, 2.7.2.15), encoded by k141_1188_46 or k141_1971_501 or k141_629_120.
- Acetate + Succinyl-CoA ⇌ Acetyl-CoA + Succinate in the cytosol. Succinyl-CoA:acetate CoA transferase (EC 2.8.3.18), encoded by k141_1971_280.
- Hydroxy ethyl Thiamin diphosphate + Lipoamide ⇌ S-Acetyldihydrolipoamide + Thiamine diphosphate in the cytosol. 2-alpha-Hydroxyethylthiamine diphosphate lipoamide, encoded by k141_2383_287.
- Acetate + ATP + CoA → Acetyl-CoA + AMP + Diphosphate in the cytosol. Acetyl-CoA synthetase (EC 6.2.1.1), encoded by k141_1823_4 or k141_850_64.
- L-Lactaldehyde + NAD+ ⇌ H+ + Methylglyoxal + NADH in the cytosol. Alcohol dehydrogenase (L-lactaldehyde) (EC 1.1.1.21, 1.1.1.6, 1.1.1.78), encoded by k141_1971_393 or k141_2357_134.
- Acetol cytosol + H+ + NADPH → (S)-Propane-1,2-diol + NADP+ in the cytosol. Aldose reductase (acetol), encoded by k141_1574_76 or k141_1971_402.
- FAD + L-Malate → FADH2 + Oxaloacetate in the cytosol. (S)-Malate:(acceptor) oxidoreductase (EC 1.1.5.4), encoded by k141_1622_42.
- H+ + Oxaloacetate → CO2 + Pyruvate in the cytosol. Oxaloacetate decarboxylase (EC 1.1.1.38, 1.1.1.40, 4.1.1.3), encoded by k141_1188_197 or k141_179_2 or k141_629_119.
- D-Lactate + NAD+ ⇌ H+ + NADH + Pyruvate in the cytosol. D-lactate dehydrogenase (EC 1.1.1.28), encoded by k141_1622_116 or k141_1971_365 or k141_1974_65.
- CoA + Pyruvate → Acetyl-CoA + Formate in the cytosol. Pyruvate formate lyase (EC 2.3.1.54), encoded by k141_1823_9 or k141_2109_36 or k141_811_85 or (k141_1823_9 and k141_2109_35) or (k141_1971_500 and k141_2109_35) or (k141_2109_35 and k141_2109_36) or (k141_811_85 and k141_811_86) or (k141_811_85 and k141_928_65) or (k141_928_65 and k141_928_66) or (k141_1823_9 and k141_2109_35 and k141_2109_36).
- CoA + Flavodoxin (oxidized) - obsolete + H+ + Pyruvate → Acetyl-CoA + CO2 + Flavodoxin (reduced) - obsolete in the cytosol. Pyruvate flavodoxin oxidoreductase (EC 1.2.7.-, 1.2.7.1), encoded by (k141_1971_254 and k141_1974_68) or (k141_1974_68 and k141_827_58).
- Reduced glutathione + D-Lactaldehyde + NAD+ ⇌ H+ + (R)-S-Lactoylglutathione + NADH in the cytosol. D-Lactaldehyde NAD+ oxidoreductase (glutathione-formylating), encoded by k141_2357_134.
- 2 Ferricytochrome c C42H52FeN8O6S2 + L-Lactate → 2 Ferrocytochrome c C42H53FeN8O6S2 + Pyruvate in the cytosol. L LACD, encoded by k141_1450_89.
- ATP [cytosol] + H2O [cytosol] + Sodium [cytosol] → ADP [cytosol] + H+ [cytosol] + Sodium [extracellular space] + Phosphate [cytosol]. Sodium transport out via ABC system (EC 3.6.3.15, 3.6.3.7), encoded by k141_1787_2 or k141_270_45.
- Acetaldehyde + H+ + NADH ⇌ Ethanol + NAD+ in the cytosol. Alcohol dehydrogenase  reverse rxn  acetaldehyde   ethanol (EC 1.1.1.1, 1.1.1.71), encoded by k141_1188_284 or k141_1450_104 or k141_1709_20 or k141_2357_134 or k141_641_27 or k141_98_16.
- Ethanol + NAD+ ⇌ Acetaldehyde + H+ + NADH in the cytosol. Alcohol dehydrogenase (ethanol) (EC 1.1.1.1, 1.1.1.71), encoded by k141_1188_187 or k141_1450_104 or k141_1574_76 or k141_2357_134 or k141_98_16.